Cardiolipin Biosynthesis CL(16:1(9Z)/18:1(11Z)/18:1(11Z)/22:5(7Z,10Z,13Z,16Z,19Z)) (SMP0027652, PW028529)

Organism: Homo sapiens
Category: Metabolite Pathway / Metabolic

Description:
Cardiolipin (CL) is an important component of the inner mitochondrial membrane where it constitutes about 20% of the total lipid composition. It is essential for the optimal function of numerous enzymes that are involved in mitochondrial energy metabolism. (Wikipedia) Cardiolipin biosynthesis occurs mainly in the mitochondria, but there also exists an alternative synthesis route for CDP-diacylglycerol that takes place in the endoplasmic reticulum. This second route may supplement this pathway. All membrane-localized enzymes are coloured dark green in the image. First, dihydroxyacetone phosphate (or glycerone phosphate) from glycolysis is used by the cytosolic enzyme glycerol-3-phosphate dehydrogenase [NAD(+)] to synthesize sn-glycerol 3-phosphate. Second, the mitochondrial outer membrane enzyme glycerol-3-phosphate acyltransferase esterifies an acyl-group to the sn-1 position of sn-glycerol 3-phosphate to form 1-acyl-sn-glycerol 3-phosphate (lysophosphatidic acid or LPA). Third, the enzyme 1-acyl-sn-glycerol-3-phosphate acyltransferase converts LPA into phosphatidic acid (PA or 1,2-diacyl-sn-glycerol 3-phosphate) by esterifying an acyl-group to the sn-2 position of the glycerol backbone. PA is then transferred to the inner mitochondrial membrane to continue cardiolipin synthesis. Fourth, magnesium-dependent phosphatidate cytidylyltransferase catalyzes the conversion of PA into CDP-diacylglycerol. Fifth, CDP-diacylglycerol--glycerol-3-phosphate 3-phosphatidyltransferase synthesizes phosphatidylglycerophosphate (PGP). Sixth, phosphatidylglycerophosphatase and protein-tyrosine phosphatase dephosphorylates PGP to form phosphatidylglycerol (PG). Last, cardiolipin synthase catalyzes the synthesis of cardiolipin by transferring a phosphatidyl group from a second CDP-diacylglycerol to PG. It requires a divalent metal cation cofactor.

Reactions and transport:
1. NADH + Dihydroxyacetone phosphate + Hydrogen Ion => NAD + Glycerol 3-phosphate; enzyme: Glycerol-3-phosphate dehydrogenase [NAD(+)], cytoplasmic (GPD1)
2. Palmitoleyl-CoA + Glycerol 3-phosphate => Coenzyme A + LPA(16:1(9Z)/0:0); enzyme: Glycerol-3-phosphate acyltransferase 1, mitochondrial (GPAM)
3. LPA(16:1(9Z)/0:0) + cis-Vaccenoyl-CoA => Coenzyme A + PA(16:1(9Z)/18:1(11Z)); enzyme: 1-acyl-sn-glycerol-3-phosphate acyltransferase epsilon (AGPAT5)
4. PA(16:1(9Z)/18:1(11Z)) + Cytidine triphosphate => CDP-DG(16:1(9Z)/18:1(11Z)) + Pyrophosphate; enzyme: Phosphatidate cytidylyltransferase 2 (CDS2); EC 2.7.7.41
5. CDP-DG(16:1(9Z)/18:1(11Z)) + Glycerol 3-phosphate => Cytidine monophosphate + PGP(16:1(9Z)/18:1(11Z)); enzyme: CDP-diacylglycerol--glycerol-3-phosphate 3-phosphatidyltransferase, mitochondrial (PGS1); EC 2.7.8.5
6. Water + PGP(16:1(9Z)/18:1(11Z)) => PG(16:1(9Z)/18:1(11Z)) + Phosphate; enzyme: Phosphatidylglycerophosphatase and protein-tyrosine phosphatase 1 (PTPMT1)
7. CDP-DG(18:1(11Z)/22:5(7Z,10Z,13Z,16Z,19Z)) + PG(16:1(9Z)/18:1(11Z)) => Cytidine monophosphate + CL(16:1(9Z)/18:1(11Z)/18:1(11Z)/22:5(7Z,10Z,13Z,16Z,19Z)); enzyme: Cardiolipin synthase (CRLS1)

Linked pathways:
Glycolysis via Dihydroxyacetone phosphate

Proteins:
Phosphatidate cytidylyltransferase 2 (CDS2, O95674); Cardiolipin synthase (CRLS1, Q9UJA2); CDP-diacylglycerol--glycerol-3-phosphate 3-phosphatidyltransferase, mitochondrial (PGS1, Q32NB8); Glycerol-3-phosphate acyltransferase 1, mitochondrial (GPAM, Q9HCL2); Glycerol-3-phosphate dehydrogenase [NAD(+)], cytoplasmic (GPD1, P21695); Phosphatidylglycerophosphatase and protein-tyrosine phosphatase 1 (PTPMT1, Q8WUK0); 1-acyl-sn-glycerol-3-phosphate acyltransferase epsilon (AGPAT5, Q9NUQ2)

Metabolites:
CDP-DG(16:1(9Z)/18:1(11Z)); CDP-DG(18:1(11Z)/22:5(7Z,10Z,13Z,16Z,19Z)); CL(16:1(9Z)/18:1(11Z)/18:1(11Z)/22:5(7Z,10Z,13Z,16Z,19Z)); Coenzyme A; Cytidine monophosphate; Cytidine triphosphate; Dihydroxyacetone phosphate; Glycerol 3-phosphate; Hydrogen Ion; LPA(16:1(9Z)/0:0); NAD; NADH; PA(16:1(9Z)/18:1(11Z)); PG(16:1(9Z)/18:1(11Z)); PGP(16:1(9Z)/18:1(11Z)); Palmitoleyl-CoA; Phosphate; Pyrophosphate; Water; cis-Vaccenoyl-CoA

References:
PMID 16678169, PMID 21173190, PMID 22409430, PMID 18238778, PMID 16460752, PMID 24549054, PMID 7772607, PMID 14702039, PMID 17974005